L-tryptophan degradation V (side chain pathway) in an organism or community that the file does not name
Subsystem of GCA_013393365.1 (dienerlab/2026_strain_course), a genome-scale metabolic model of an organism or community that the file does not name. It holds 47 reactions and 3 genes.

- NAD + Ethanol <-> H+ + NADH + Acetaldehyde in the cytosol. Ethanol:NAD+ oxidoreductase (EC 1.1.1.1), encoded by AP022321_1_1810.
- H2O + NAD + Acetaldehyde -> 2 H+ + NADH + Acetate in the cytosol. Acetaldehyde:NAD+ oxidoreductase (EC 1.2.1.3), encoded by AP022321_1_1345.
- H2O + NADP + Acetaldehyde -> 2 H+ + NADPH + Acetate in the cytosol. Acetaldehyde:NADP+ oxidoreductase (EC 1.2.1.4), encoded by AP022321_1_1345.
- 2 H+ + NADH + beta-Alanine <-> H2O + NAD + 3-Aminopropanal in the cytosol. 3-aminopropanal:NAD+ oxidoreductase (EC 1.2.1.3), encoded by AP022321_1_1345.
- NAD + Glycerol <-> H+ + NADH + D-Glyceraldehyde in the cytosol. Glycerol:NAD+ oxidoreductase (EC 1.1.1.21), encoded by AP022321_1_1651 or AP022321_1_1810.
- NAD + Retinol <-> H+ + NADH + Retinal in the cytosol. Retinol:NAD+ oxidoreductase (EC 1.1.1.1), encoded by AP022321_1_1810.
- NADH + Mevaldate -> NAD + Mevalonic acid in the cytosol. (R)-Mevalonate:NAD+ oxidoreductase (EC 1.1.1.1), encoded by AP022321_1_1810.
- H+ + NADH + Propanal <-> NAD + Optal in the cytosol. Propane-1,3-diol:NAD+ 1-oxidoreductase (EC 1.1.1.1), encoded by AP022321_1_1810.
- NAD + 2-phenylethanol <-> H+ + NADH + alpha-Tolualdehyde in the cytosol. Phenylethylalcohol:NAD+ oxidoreductase (EC 1.1.1.1), encoded by AP022321_1_1810.
- H2O + NAD + alpha-Tolualdehyde <-> H+ + NADH + PACT in the cytosol. Phenylacetaldehyde:NAD+ oxidoreductase (EC 1.2.1.39), encoded by AP022321_1_1345.
- H2O + NADP + alpha-Tolualdehyde <-> H+ + NADPH + PACT in the cytosol. Aldehyde:NADP+ oxidoreductase (EC 1.2.1.5), encoded by AP022321_1_1345.
- H2O + NAD + Protocatechuatealdehyde <-> 2 H+ + NADH + Homoprotocatechuate in the cytosol. 3,4-Dihydroxyphenylacetaldehyde:NAD+ oxidoreductase (EC 1.2.1.3), encoded by AP022321_1_1345.
- H2O + NADP + Protocatechuatealdehyde <-> 2 H+ + NADPH + Homoprotocatechuate in the cytosol. 3,4-Dihydroxyphenylacetaldehyde:NADP+ oxidoreductase (EC 1.2.1.5), encoded by AP022321_1_1345.
- NAD + Tyrosol <-> H+ + NADH + 4-Hydroxyphenylacetaldehyde in the cytosol. 4-Hydroxyphenylethanol:NAD+ oxidoreductase (EC 1.1.1.1), encoded by AP022321_1_1810.
- H2O + NAD + 4-Hydroxyphenylacetaldehyde <-> 2 H+ + NADH + 4-Hydroxyphenylacetate in the cytosol. 4-Hydroxyphenylacetaldehyde:NAD+ oxidoreductase (EC 1.2.1.29), encoded by AP022321_1_1345.
- H2O + NADP + 4-Hydroxyphenylacetaldehyde <-> 2 H+ + NADPH + 4-Hydroxyphenylacetate in the cytosol. 4-Hydroxyphenylacetaldehyde:NADP+ oxidoreductase (EC 1.2.1.5), encoded by AP022321_1_1345.
- NAD + 5beta-Cholestane-3alpha,7alpha,26-triol <-> H+ + NADH + 3alpha,7alpha-Dihydroxy-5beta-cholestan-26-al in the cytosol. rxn03282 (EC 1.1.1.1), encoded by AP022321_1_1810.
- NAD + 3,4-Dihydroxyphenylethyleneglycol <-> H+ + NADH + 3,4-Dihydroxymandelaldehyde in the cytosol. 3,4-Dihydroxyphenylethyleneglycol:NAD+ oxidoreductase (EC 1.1.1.1), encoded by AP022321_1_1810.
- H2O + NAD + 3,4-Dihydroxymandelaldehyde <-> 2 H+ + NADH + Dihydroxymandelic acid in the cytosol. 3,4-Dihydroxymandelaldehyde:NAD+ oxidoreductase (EC 1.2.1.3), encoded by AP022321_1_1345.
- H2O + NADP + 3,4-Dihydroxymandelaldehyde <-> 2 H+ + NADPH + Dihydroxymandelic acid in the cytosol. 3,4-Dihydroxymandelaldehyde:NADP+ oxidoreductase (EC 1.2.1.5), encoded by AP022321_1_1345.
- H2O + NAD + 3-Methoxy-4-hydroxyphenylacetaldehyde <-> 2 H+ + NADH + Homovanillate in the cytosol. 3-Methoxy-4-hydroxyphenylacetaldehyde:NAD+ oxidoreductase (EC 1.2.1.5), encoded by AP022321_1_1345.
- H2O + NADP + 3-Methoxy-4-hydroxyphenylacetaldehyde <-> 2 H+ + NADPH + Homovanillate in the cytosol. 3-Methoxy-4-hydroxyphenylacetaldehyde:NADP+ oxidoreductase (EC 1.2.1.5), encoded by AP022321_1_1345.
- H2O + NAD + 3-Methoxy-4-hydroxyphenylglycolaldehyde <-> 2 H+ + NADH + Vanillylmandelic acid in the cytosol. 3-Methoxy-4-hydroxyphenylglycolaldehyde:NAD+ oxidoreductase (EC 1.2.1.3), encoded by AP022321_1_1345.
- H2O + NADP + 3-Methoxy-4-hydroxyphenylglycolaldehyde <-> 2 H+ + NADPH + Vanillylmandelic acid in the cytosol. 3-Methoxy-4-hydroxyphenylglycolaldehyde:NADP+ oxidoreductase (EC 1.2.1.5), encoded by AP022321_1_1345.
- H2O + NAD + Methylimidazoleacetaldehyde <-> 2 H+ + NADH + Methylimidazoleacetate in the cytosol. 3-Methylimidazole acetaldehyde:NAD+ oxidoreductase (EC 1.2.1.5), encoded by AP022321_1_1345.
- NAD + Isoamyl alcohol <-> H+ + NADH + 3-Methylbutanal in the cytosol. 3-Methylbutanol:NAD(P) oxidoreductase (EC 1.1.1.1), encoded by AP022321_1_1810.
- NAD + 1-Naphthalenemethanol <-> H+ + NADH + 1-Naphthaldehyde in the cytosol. 1-hydroxymethylnaphthalene:NAD+ oxidoreductase (EC 1.1.1.1), encoded by AP022321_1_1810.
- NAD + (2-Naphthyl)methanol <-> H+ + NADH + 2-Naphthaldehyde in the cytosol. (2-naphthyl)methanol:NAD+ oxidoreductase (EC 1.1.1.1), encoded by AP022321_1_1810.
- NAD + Chloral hydrate -> 2 H+ + NADH + Trichloroacetate in the cytosol. Chloral:NAD(P)+ oxidoreductase (EC 1.2.1.5), encoded by AP022321_1_1345.
- H+ + NADH + Chloral hydrate -> H2O + NAD + Trichloroethanol in the cytosol. Trichloroethanol:NAD+ oxidoreductase (EC 1.1.1.1), encoded by AP022321_1_1810.
- H2O + NAD + Butanal -> 2 H+ + NADH + Butyrate in the cytosol. aldehyde dehydrogenase [NAD(P)+] (EC 1.2.1.5), encoded by AP022321_1_1345.
- H2O + NADP + Indoleacetaldehyde <-> 2 H+ + NADPH + Indoleacetate in the cytosol. aldehyde dehydrogenase (indole-3-acetaldehyde, NADP), mitochondrial (EC 1.2.1.5), encoded by AP022321_1_1345.
- H2O + NAD + Decanal <-> 2 H+ + NADH + Decanoate in the cytosol. aldehyde dehydrogenase [NAD(P)+] (EC 1.2.1.5), encoded by AP022321_1_1345.
- H2O + NAD + Dodecanal <-> 2 H+ + NADH + ddca in the cytosol. aldehyde dehydrogenase [NAD(P)+] (EC 1.2.1.5), encoded by AP022321_1_1345.
- H2O + NAD + tetradecanal <-> 2 H+ + NADH + Myristic acid in the cytosol. aldehyde dehydrogenase [NAD(P)+] (EC 1.2.1.5), encoded by AP022321_1_1345.
- H2O + NAD + pentanal <-> 2 H+ + NADH + Valerate in the cytosol. aldehyde dehydrogenase [NAD(P)+] (EC 1.2.1.5), encoded by AP022321_1_1345.
- H2O + NAD + hexanal <-> 2 H+ + NADH + Hexanoate in the cytosol. aldehyde dehydrogenase [NAD(P)+] (EC 1.2.1.5), encoded by AP022321_1_1345.
- H2O + NAD + Heptanal <-> 2 H+ + NADH + HPA in the cytosol. aldehyde dehydrogenase [NAD(P)+] (EC 1.2.1.5), encoded by AP022321_1_1345.
- H2O + NAD + nonanal <-> 2 H+ + NADH + Nonanoate in the cytosol. aldehyde dehydrogenase [NAD(P)+] (EC 1.2.1.5), encoded by AP022321_1_1345.
- H+ + NADH + Aldophosphamide <-> NAD + Alcophosphamide in the cytosol. alcophosphamide:NAD+ oxidoreductase (EC 1.1.1.1), encoded by AP022321_1_1810.
- H2O + NAD + Aldophosphamide <-> 2 H+ + NADH + Carboxyphosphamide in the cytosol. carboxyphosphamide:NAD+ oxidoreductase (EC 1.2.1.5), encoded by AP022321_1_1345.
- H2O + NADP + Aldophosphamide <-> 2 H+ + NADPH + Carboxyphosphamide in the cytosol. carboxyphosphamide:NADP+ oxidoreductase (EC 1.2.1.5), encoded by AP022321_1_1345.
- NAD + 2-Phenyl-1,3-propanediol monocarbamate <-> H+ + NADH + 3-Carbamoyl-2-phenylpropionaldehyde in the cytosol. 2-phenyl-1,3-propanediol monocarbamate:NAD+ oxidoreductase (EC 1.1.1.1), encoded by AP022321_1_1810.
- H2O + NAD + 3-Carbamoyl-2-phenylpropionaldehyde <-> 2 H+ + NADH + 3-Carbamoyl-2-phenylpropionic acid in the cytosol. 3-carbamoyl-2-phenylpropionaldehyde:NAD+ oxidoreductase (EC 1.2.1.5), encoded by AP022321_1_1345.
- NAD + 4-Hydroxy-5-phenyltetrahydro-1,3-oxazin-2-one <-> H+ + NADH + 5-Phenyl-1,3-oxazinane-2,4-dione in the cytosol. 4-hydroxy-5-phenyltetrahydro-1,3-oxazin-2-one:NAD+ oxidoreductase (EC 1.1.1.1), encoded by AP022321_1_1810.
- NAD + trans-3-Chloro-2-propene-1-ol <-> H+ + NADH + 3-Chloroallyl aldehyde in the cytosol. trans-3-Chloro-2-propene-1-ol:NAD+ oxidoreductase (EC 1.1.1.1), encoded by AP022321_1_1810.
- NAD + cis-3-Chloro-2-propene-1-ol <-> H+ + NADH + cis-3-Chloroallyl aldehyde in the cytosol. cis-3-Chloro-2-propene-1-ol:NAD+ oxidoreductase (EC 1.1.1.1), encoded by AP022321_1_1810.

Genes: AP022321_1_1345, AP022321_1_1810, AP022321_1_1651